AGORA 1.03 Blautia obeum ATCC 29174: Nucleotide salvage pathway
Organism: Blautia obeum ATCC 29174
4 reactions and 3 genes.

- Adenine + 5-Phospho-alpha-D-ribose 1-diphosphate → AMP + Diphosphate in the cytosol. Adenine Phosphoribosyltransferase (EC 2.4.2.7, 2.4.2.8), encoded by g.1354.peg.1499.
- Guanine + 5-Phospho-alpha-D-ribose 1-diphosphate → GMP + Diphosphate in the cytosol. Guanine Phosphoribosyltransferase (EC 2.4.2.22, 2.4.2.7, 2.4.2.8), encoded by g.1354.peg.2484.
- Hypoxanthine + 5-Phospho-alpha-D-ribose 1-diphosphate → IMP + Diphosphate in the cytosol. Hypoxanthine Phosphoribosyltransferase (Hypoxanthine) (EC 2.4.2.8), encoded by g.1354.peg.2484.
- 5-Phospho-alpha-D-ribose 1-diphosphate + uracil → Diphosphate + UMP in the cytosol. uracil phosphoribosyltransferase (EC 2.4.2.9), encoded by unknown gene and g.1354.peg.1345.